Vitamin B6 metabolism in Acinetobacter baumannii strain 470.2673
Subsystem of iCN718 strain model 470.2673, a genome-scale metabolic model of Acinetobacter baumannii strain 470.2673. It holds 11 reactions and 7 genes.

- D-Erythrose 4-phosphate + H2O + NAD+ <=> 4-Phospho-D-erythronate + 2 H+ + NADH in the cytosol. Erythrose 4-phosphate dehydrogenase (EC 1.2.1.72), encoded by ABAYE2594.
- 4-Phospho-D-erythronate + NAD+ <=> H+ + NADH + 2-Oxo-3-hydroxy-4-phosphobutanoate in the cytosol. Erythronate 4-phosphate (4per) dehydrogenase (EC 1.1.1.290), encoded by ABAYE0853.
- L-Glutamate + 2-Oxo-3-hydroxy-4-phosphobutanoate <=> 2-Oxoglutarate + O-Phospho-4-hydroxy-L-threonine in the cytosol. O-Phospho-4-hydroxy-L-threonine:2-oxoglutarate aminotransferase (EC 2.6.1.52), encoded by ABAYE0877.
- H2O + O-Phospho-4-hydroxy-L-threonine => 4-Hydroxy-L-threonine + Phosphate in the cytosol. 4-Hydroxy-L-threonine synthase (EC 4.2.3, 4.2.3.1), encoded by ABAYE3531.
- H+ + NAD+ + O-Phospho-4-hydroxy-L-threonine => 3-Amino-2-oxopropyl phosphate + CO2 + NADH in the cytosol. HT44D, encoded by ABAYE0489.
- 3-Amino-2-oxopropyl phosphate + 1-deoxy-D-xylulose 5-phosphate + NAD+ => CO2 + 2 H2O + H+ + NADH + Pyridoxine 5'-phosphate + Phosphate in the cytosol. P5PSDP, encoded by ABAYE0945.
- O2 + Pyridoxine 5'-phosphate => Hydrogen peroxide + Pyridoxal 5'-phosphate in the cytosol. Pyridoxine 5'-phosphate oxidase (EC 1.4.3.5), encoded by ABAYE0168.
- H2O + Pyridoxal 5'-phosphate => Phosphate + Pyridoxal in the cytosol. Pyridoxal 5-phosphate phosphatase (EC 3.1.3.74), no gene assigned.
- O2 + Pyridoxine <=> Hydrogen peroxide + Pyridoxal in the cytosol. Pyridoxine oxidase (EC 1.1.3.12, 1.4.3.5), encoded by ABAYE0168.
- 2 H2O + Ammonium + 0.5 O2 + Pyridoxal <=> 2 Hydrogen peroxide + Pyridoxamine in the cytosol. Pyridoxal oxidase (EC 1.4.3.5), encoded by ABAYE0168.
- H2O + O2 + Pyridoxamine 5'-phosphate => Hydrogen peroxide + Ammonium + Pyridoxal 5'-phosphate in the cytosol. Pyridoxamine 5'-phosphate oxidase (EC 1.4.3.5), encoded by ABAYE0168.